Organism: Kluyvera ascorbata
Category: Metabolite Pathway / Metabolic
Propagated by homology from SMP0653493

Description
The metabolism of 1-Acyl-sn-glycero-3-phosphoethanolamine compounds represents a tightly coordinated sequence of biosynthetic and degradative processes that connect lipid metabolism with central carbon pathways such as glycolysis. The pathway typically begins with the formation of glycerol 3-phosphate, generated through the NADPH-dependent reduction of dihydroxyacetone phosphate (DHAP) by glycerol-3-phosphate dehydrogenase, linking the lipid pathway to glycolytic intermediates. This glycerol 3-phosphate then serves as a foundational scaffold for phospholipid biosynthesis. In the first acylation step, glycerol-3-phosphate acyltransferase transfers an acyl group from a corresponding acyl-CoA (such as lauroyl-, myristoyl-, or palmitoyl-CoA) to the sn-1 position, producing a lysophosphatidic acid (LysoPA) species. A second acyl chain, typically unsaturated, is added at the sn-2 position by 1-acylglycerol-3-phosphate O-acyltransferase, forming a fully acylated phosphatidic acid (PA). This PA is then activated by CDP-diglyceride synthetase using cytidine triphosphate (CTP) to yield CDP-diacylglycerol (CDP-DG), a key intermediate in the biosynthesis of phospholipids. Through the action of phosphatidylserine synthase, L-serine is incorporated to form phosphatidylserine (PS), which is subsequently decarboxylated by phosphatidylserine decarboxylase to produce phosphatidylethanolamine (PE). This PE can then undergo N-acylation of its ethanolamine headgroup, catalyzed by phospholipase A1, which transfers an additional acyl group (often saturated) from an acyl-CoA to form 1-Acyl-sn-glycero-3-phosphoethanolamine (N-acyl-PE). At this point, the N-acyl-PE molecule may function as a membrane-associated signaling or structural lipid. However, it can also be routed back into central metabolism. Glycerophosphoryl diester phosphodiesterase hydrolyzes the compound to yield 1-acyl-sn-glycerol 3-phosphate, ethanolamine, and a proton. The liberated ethanolamine is further catabolized by ethanolamine ammonia-lyase, which converts it into acetaldehyde and ammonia. Acetaldehyde is then oxidized by acetaldehyde dehydrogenase in the presence of NAD⁺ and Coenzyme A to form acetyl-CoA, a core metabolic intermediate that feeds directly into the TCA cycle or glycolysis via the acetyl-CoA.

Pathway: 1-Acyl-sn-glycero-3-phosphoglycerol (N-C12:0) metabolism (SMP0698114)